Metabolic pathways - Agarivorans sp. OAG1 (part 6 of 8)
KEGG pathway agar01100
Organism: Agarivorans sp. OAG1 (Prokaryotes > Bacteria > other Gammaproteobacteria > Agarivorans)
The steps and any description are KEGG's general ones. This genome's genes are matched to them by orthology.

[Further reactions]
2-Oxoadipate <=> Glutaryl-CoA. 2-Oxoadipate + CoA + NAD+ <=> Glutaryl-CoA + CO2 + NADH + H+ (R01933, EC 1.2.1.-). Catalysed by dihydrolipoyl dehydrogenase: lpdA, OAG1_40520; 2-oxoglutarate dehydrogenase E2 component (dihydrolipoamide succinyltransferase): OAG1_18180.
Malonyl-[acyl-carrier protein] + Hexadecanoyl-[acp] <=> 3-Oxostearoyl-[acp]. Hexadecanoyl-[acp] + Malonyl-[acyl-carrier protein] <=> 3-Oxostearoyl-[acp] + Acyl-carrier protein + CO2 (R07762, EC 2.3.1.179, 2.3.1.41). Catalysed by 3-oxoacyl-[acyl-carrier-protein] synthase I: OAG1_16710; 3-oxoacyl-[acyl-carrier-protein] synthase II: OAG1_19680.
3-Oxostearoyl-[acp] <=> (3R)-3-Hydroxyoctadecanoyl-[acyl-carrier protein]. 3-Oxostearoyl-[acp] + NADPH + H+ <=> (3R)-3-Hydroxyoctadecanoyl-[acyl-carrier protein] + NADP+ (R07763, EC 1.1.1.100). Catalysed by 3-oxoacyl-[acyl-carrier protein] reductase: fabG.
(3R)-3-Hydroxyoctadecanoyl-[acyl-carrier protein] <=> (2E)-Octadecenoyl-[acp]. (3R)-3-Hydroxyoctadecanoyl-[acyl-carrier protein] <=> (2E)-Octadecenoyl-[acp] + H2O (R07764, EC 2.3.1.-, 4.2.1.-). Catalysed by 3-hydroxyacyl-[acyl-carrier-protein] dehydratase: fabZ.
Retinol <=> Retinal. Retinol + NAD+ <=> Retinal + NADH + H+ (R02124, EC 1.1.1.1). Catalysed by S-(hydroxymethyl)glutathione dehydrogenase / alcohol dehydrogenase: frmA (OAG1_25960).
CoA <=> Acyl-carrier protein. CoA + Apo-[acyl-carrier protein] <=> Adenosine 3',5'-bisphosphate + Acyl-carrier protein (R01625, EC 2.7.8.7). Catalysed by holo-[acyl-carrier protein] synthase: acpS (OAG1_12750).
Acyl-carrier protein <=> Pantetheine 4'-phosphate. Acyl-carrier protein + H2O <=> Pantetheine 4'-phosphate + Apo-[acyl-carrier protein] (R01623, EC 3.1.4.14). Catalysed by acyl carrier protein phosphodiesterase: OAG1_14770.
Pantetheine 4'-phosphate <=> Dephospho-CoA. Dephospho-CoA + H2O <=> Pantetheine 4'-phosphate + AMP (R03036, EC 3.6.1.9). Catalysed by nucleoside triphosphate diphosphatase: mazG (OAG1_12810).
(S)-3-Hydroxybutanoyl-CoA <=> (R)-3-Hydroxybutanoyl-CoA (R03276, EC 5.1.2.3). Catalysed by 3-hydroxyacyl-CoA dehydrogenase / enoyl-CoA hydratase / 3-hydroxybutyryl-CoA epimerase: fadJ; 3-hydroxyacyl-CoA dehydrogenase / enoyl-CoA hydratase / 3-hydroxybutyryl-CoA epimerase / enoyl-CoA isomerase: fadB.
Crotonoyl-CoA <=> Butanoyl-CoA. Butanoyl-CoA + NAD+ <=> Crotonoyl-CoA + NADH + H+ (R01171, EC 1.3.1.44). Catalysed by enoyl-[acyl-carrier protein] reductase / trans-2-enoyl-CoA reductase (NAD+): fabV_1, fabV_2.
3-Oxopropanoate <=> beta-Alanine. L-Alanine + 3-Oxopropanoate <=> Pyruvate + beta-Alanine (R00907, EC 2.6.1.18). Catalysed by beta-alanine--pyruvate transaminase: OAG1_00260.
3-Oxopropanoate <=> beta-Alanine. beta-Alanine + 2-Oxoglutarate <=> 3-Oxopropanoate + L-Glutamate (R00908, EC 2.6.1.19). Catalysed by 4-aminobutyrate aminotransferase / (S)-3-amino-2-methylpropionate transaminase / 5-aminovalerate transaminase: OAG1_19870.
Propanoyl-CoA <=> Propanoyl phosphate. Propanoyl-CoA + Orthophosphate <=> Propanoyl phosphate + CoA (R00921, EC 2.3.1.8). Catalysed by phosphate acetyltransferase: OAG1_29080.
Propanoyl-CoA <=> 2-Methylacetoacetyl-CoA. Propanoyl-CoA + Acetyl-CoA <=> CoA + 2-Methylacetoacetyl-CoA (R00927, EC 2.3.1.16). Catalysed by acetyl-CoA acyltransferase: fadA, fadI.
2,5-Dichloro-4-oxohex-2-enedioate <=> 2,5-Dichloro-carboxymethylenebut-2-en-4-olide. 2,5-Dichloro-carboxymethylenebut-2-en-4-olide + H2O <=> 2,5-Dichloro-4-oxohex-2-enedioate (R06835, EC 3.1.1.45). Catalysed by carboxymethylenebutenolidase: OAG1_18480.
L-Glutamate <=> L-Glutamine. L-Glutamine + H2O <=> L-Glutamate + Ammonia (R00256, EC 6.3.5.5). Catalysed by carbamoyl-phosphate synthase large subunit: carB; carbamoyl-phosphate synthase small subunit: carA.
L-Glutamate <=> D-Glutamate (R00260, EC 5.1.1.3). Catalysed by glutamate racemase: murI (OAG1_03880).
2-Oxoglutarate <=> L-Glutamate. 2 L-Glutamate + NADP+ <=> L-Glutamine + 2-Oxoglutarate + NADPH + H+ (R00114, EC 1.4.1.13). Catalysed by glutamate synthase (NADPH) large chain: OAG1_22920; glutamate synthase (NADPH) small chain: gltD.
L-Glutamate <=> (S)-1-Pyrroline-5-carboxylate. (S)-1-Pyrroline-5-carboxylate + NAD+ + 2 H2O <=> L-Glutamate + NADH + H+ (R00707, EC 1.2.1.88). Catalysed by RHH-type transcriptional regulator, proline utilization regulon repressor / proline dehydrogenase / delta 1-pyrroline-5-carboxylate dehydrogenase: putA.
2-Oxoglutarate <=> L-Glutamate. L-Glutamate + NAD+ + H2O <=> 2-Oxoglutarate + Ammonia + NADH + H+ (R00243, EC 1.4.1.2). Catalysed by glutamate dehydrogenase: OAG1_18860.
(4R)-4-Hydroxy-2-oxoglutarate <=> L-erythro-4-Hydroxyglutamate. L-erythro-4-Hydroxyglutamate + 2-Oxoglutarate <=> (4R)-4-Hydroxy-2-oxoglutarate + L-Glutamate (R05052, EC 2.6.1.1). Catalysed by aspartate aminotransferase: OAG1_06910.
L-erythro-4-Hydroxyglutamate <=> L-1-Pyrroline-3-hydroxy-5-carboxylate. L-1-Pyrroline-3-hydroxy-5-carboxylate + NAD+ + 2 H2O <=> L-erythro-4-Hydroxyglutamate + NADH + H+ (R04444, EC 1.2.1.88). Catalysed by RHH-type transcriptional regulator, proline utilization regulon repressor / proline dehydrogenase / delta 1-pyrroline-5-carboxylate dehydrogenase: putA.
L-erythro-4-Hydroxyglutamate <=> L-1-Pyrroline-3-hydroxy-5-carboxylate. L-1-Pyrroline-3-hydroxy-5-carboxylate + NADP+ + 2 H2O <=> L-erythro-4-Hydroxyglutamate + NADPH + H+ (R04445, EC 1.2.1.88). Catalysed by RHH-type transcriptional regulator, proline utilization regulon repressor / proline dehydrogenase / delta 1-pyrroline-5-carboxylate dehydrogenase: putA.
L-erythro-4-Hydroxyglutamate <=> L-4-Hydroxyglutamate semialdehyde. L-erythro-4-Hydroxyglutamate + NADH + H+ <=> L-4-Hydroxyglutamate semialdehyde + NAD+ + H2O (R05051, EC 1.2.1.88). Catalysed by RHH-type transcriptional regulator, proline utilization regulon repressor / proline dehydrogenase / delta 1-pyrroline-5-carboxylate dehydrogenase: putA.
L-Serine + Glyoxylate <=> Glycine + Hydroxypyruvate. L-Serine + Pyruvate <=> Hydroxypyruvate + L-Alanine (R00585, EC 2.6.1.51). Catalysed by alanine-glyoxylate transaminase / serine-glyoxylate transaminase / serine-pyruvate transaminase: OAG1_36090.
Glycolaldehyde <=> Glycolate. Glycolaldehyde + NAD+ + H2O <=> Glycolate + NADH + H+ (R01333, EC 1.2.1.21). Catalysed by lactaldehyde dehydrogenase / glycolaldehyde dehydrogenase: aldA (OAG1_06440), OAG1_34240.
Pyridoxine <=> Pyridoxine phosphate. ATP + Pyridoxine <=> ADP + Pyridoxine phosphate (R01909, EC 2.7.1.35). Catalysed by pyridoxine kinase: pdxY (OAG1_19180).
Glycine <=> L-2-Amino-3-oxobutanoic acid. Acetyl-CoA + Glycine <=> CoA + L-2-Amino-3-oxobutanoic acid (R00371, EC 2.3.1.29). Catalysed by glycine C-acetyltransferase: kbl (OAG1_40670).
Glycine <=> L-Threonine. L-Threonine <=> Glycine + Acetaldehyde (R00751, EC 4.1.2.48). Catalysed by threonine aldolase: OAG1_13250.
L-Threonine <=> L-2-Amino-3-oxobutanoic acid. L-Threonine + NAD+ <=> L-2-Amino-3-oxobutanoic acid + NADH + H+ (R01465, EC 1.1.1.103). Catalysed by threonine 3-dehydrogenase: tdh (OAG1_40660).
L-Aspartate <=> N-Acetyl-L-aspartate. N-Acetyl-L-aspartate + H2O <=> Acetate + L-Aspartate (R00488, EC 3.5.1.15). Catalysed by aspartoacylase: OAG1_38840.
Acetate <=> Acetyl adenylate. ATP + Acetate <=> Diphosphate + Acetyl adenylate (R00316, EC 6.2.1.1). Catalysed by acetyl-CoA synthetase: acsA.
Acetyl adenylate <=> Acetyl-CoA. Acetyl adenylate + CoA <=> AMP + Acetyl-CoA (R00236, EC 6.2.1.1). Catalysed by acetyl-CoA synthetase: acsA.
Acetaldehyde <=> Acetate. Acetaldehyde + NADP+ + H2O <=> Acetate + NADPH + H+ (R00711, EC 1.2.1.-). Catalysed by aldehyde dehydrogenase: exaC (OAG1_13470).
Methylphosphonate <=> alpha-D-Ribose 1-methylphosphonate 5-triphosphate. ATP + Methylphosphonate <=> alpha-D-Ribose 1-methylphosphonate 5-triphosphate + Adenine (R10185, EC 2.7.8.37). Catalysed by alpha-D-ribose 1-methylphosphonate 5-triphosphate synthase subunit PhnL: phnL (OAG1_27620); alpha-D-ribose 1-methylphosphonate 5-triphosphate synthase subunit PhnI: OAG1_27590; alpha-D-ribose 1-methylphosphonate 5-triphosphate synthase subunit PhnH: phnH (OAG1_27580); alpha-D-ribose 1-methylphosphonate 5-triphosphate synthase subunit PhnG: phnG (OAG1_27570).
alpha-D-Ribose 1-methylphosphonate 5-triphosphate <=> alpha-D-Ribose 1-methylphosphonate 5-phosphate. alpha-D-Ribose 1-methylphosphonate 5-triphosphate + H2O <=> alpha-D-Ribose 1-methylphosphonate 5-phosphate + Diphosphate (R10186, EC 3.6.1.63). Catalysed by alpha-D-ribose 1-methylphosphonate 5-triphosphate diphosphatase: phnM (OAG1_21120), OAG1_27630.
alpha-D-Ribose 1-methylphosphonate 5-phosphate <=> alpha-D-Ribose 1,2-cyclic phosphate 5-phosphate. alpha-D-Ribose 1-methylphosphonate 5-phosphate + S-Adenosyl-L-methionine + Reduced acceptor <=> alpha-D-Ribose 1,2-cyclic phosphate 5-phosphate + Methane + L-Methionine + 5'-Deoxyadenosine + Acceptor (R10204, EC 4.7.1.1). Catalysed by alpha-D-ribose 1-methylphosphonate 5-phosphate C-P lyase: OAG1_27600.
alpha-D-Ribose 1,2-cyclic phosphate 5-phosphate <=> D-Ribose 1,5-bisphosphate. alpha-D-Ribose 1,2-cyclic phosphate 5-phosphate + H2O <=> D-Ribose 1,5-bisphosphate (R10205, EC 3.1.4.55). Catalysed by phosphoribosyl 1,2-cyclic phosphate phosphodiesterase: phnP (OAG1_27650).
D-Ribose 1,5-bisphosphate <=> 5-Phospho-alpha-D-ribose 1-diphosphate. D-Ribose 1,5-bisphosphate + ATP <=> 5-Phospho-alpha-D-ribose 1-diphosphate + ADP (R06836, EC 2.7.4.23). Catalysed by ribose 1,5-bisphosphokinase: phnN (OAG1_27640).
Methylglyoxal <=> Pyruvate. Methylglyoxal + NAD+ + H2O <=> Pyruvate + NADH + H+ (R00203, EC 1.2.1.22). Catalysed by lactaldehyde dehydrogenase / glycolaldehyde dehydrogenase: aldA, OAG1_34240.
Acetyl phosphate <=> Acetate. Acetyl phosphate + H2O <=> Acetate + Orthophosphate (R00317, EC 3.6.1.7). Catalysed by acylphosphatase: acyP (OAG1_19530).
Pyruvate <=> Acetyl-CoA. Pyruvate + CoA + NAD+ <=> Acetyl-CoA + CO2 + NADH + H+ (R00209, EC 1.2.1.104). Catalysed by pyruvate dehydrogenase E1 component: OAG1_35020; dihydrolipoyl dehydrogenase: lpdA, OAG1_40520; pyruvate dehydrogenase E2 component (dihydrolipoyllysine-residue acetyltransferase): aceF (OAG1_35010).
Pyruvate <=> Acetyl-CoA. Acetyl-CoA + Formate <=> CoA + Pyruvate (R00212, EC 2.3.1.54). Catalysed by formate C-acetyltransferase: OAG1_29020.
Pyruvate <=> (R)-Lactate. (R)-Lactate + Acceptor <=> Pyruvate + Reduced acceptor (R00297, EC 1.1.99.6). Catalysed by D-lactate dehydrogenase: OAG1_11740.
Pyruvate <=> (S)-Lactate. (S)-Lactate + NAD+ <=> Pyruvate + NADH + H+ (R00703, EC 1.1.1.27). Catalysed by L-lactate dehydrogenase: ldh (OAG1_12410).
Pyruvate <=> (R)-Lactate. (R)-Lactate + NAD+ <=> Pyruvate + NADH + H+ (R00704, EC 1.1.1.28). Catalysed by D-lactate dehydrogenase: ldhA (OAG1_14260).
Pyruvate <=> L-Cysteine. L-Cysteine + H2O <=> Hydrogen sulfide + Pyruvate + Ammonia (R00782, EC 4.4.1.13). Catalysed by cysteine-S-conjugate beta-lyase: OAG1_17140; cysteine-S-conjugate beta-lyase: OAG1_11250.
L-Cystine <=> Thiocysteine. L-Cystine + H2O <=> Pyruvate + Ammonia + Thiocysteine (R02408, EC 4.4.1.13). Catalysed by cysteine-S-conjugate beta-lyase: OAG1_17140; cysteine-S-conjugate beta-lyase: OAG1_11250.
L-Cysteate <=> 3-Sulfopyruvate. L-Cysteate + 2-Oxoglutarate <=> 3-Sulfopyruvate + L-Glutamate (R02433, EC 2.6.1.1). Catalysed by aspartate aminotransferase: OAG1_06910.
L-Cysteate <=> Pyruvate. L-Cysteate + H2O <=> Pyruvate + HSO3- + Ammonia (R07634, EC 4.4.1.25). Catalysed by L-cysteate sulfo-lyase: dcyD (OAG1_39740).
D-Alanine <=> D-Alanyl-D-alanine. ATP + 2 D-Alanine <=> ADP + Orthophosphate + D-Alanyl-D-alanine (R01150, EC 6.3.2.4). Catalysed by D-alanine-D-alanine ligase: ddl (OAG1_35220).
L-Cysteine <=> D-Cysteine (R00903, EC 5.1.1.10). Catalysed by amino-acid racemase: OAG1_01320.
3-Sulfinylpyruvate <=> 3-Sulfino-L-alanine. 3-Sulfino-L-alanine + 2-Oxoglutarate <=> 3-Sulfinylpyruvate + L-Glutamate (R02619, EC 2.6.1.1). Catalysed by aspartate aminotransferase: OAG1_06910.
L-Cysteine + [Enzyme]-cysteine <=> [Enzyme]-S-sulfanylcysteine. [Enzyme]-cysteine + L-Cysteine <=> [Enzyme]-S-sulfanylcysteine + L-Alanine (R07460, EC 2.8.1.7). Catalysed by cysteine desulfurase: OAG1_20240, iscS (OAG1_27170).
3-Sulfino-L-alanine <=> Hypotaurine. 3-Sulfino-L-alanine <=> Hypotaurine + CO2 (R02466, EC 4.1.1.15). Catalysed by glutamate decarboxylase: OAG1_19150.
Taurine <=> L-Cysteate. L-Cysteate <=> Taurine + CO2 (R01682, EC 4.1.1.15). Catalysed by glutamate decarboxylase: OAG1_19150.
Taurine <=> Sulfoacetaldehyde. Taurine + Pyruvate <=> Sulfoacetaldehyde + L-Alanine (R05652, EC 2.6.1.77). Catalysed by taurine-pyruvate aminotransferase: yhxA (OAG1_37510).
Mercaptopyruvate <=> L-Cysteine. L-Cysteine + 2-Oxoglutarate <=> Mercaptopyruvate + Glutamate (R00896, EC 2.6.1.1). Catalysed by aspartate aminotransferase: OAG1_06910.
Methylglyoxal <=> Hydroxyacetone. Methylglyoxal + NADPH + H+ <=> Hydroxyacetone + NADP+ (R02528, EC 1.1.1.-). Catalysed by NADP-dependent alcohol dehydrogenase: OAG1_31680.
Phosphoenolpyruvate <=> Pyruvate. Nucleoside triphosphate + Pyruvate <=> NDP + Phosphoenolpyruvate (R02320, EC 2.7.1.40). Catalysed by pyruvate kinase: pyk-3, OAG1_41720.
Oxaloacetate <=> L-Aspartate. L-Aspartate + H2O + Oxygen <=> Oxaloacetate + Ammonia + Hydrogen peroxide (R00357, EC 1.4.3.16). Catalysed by L-aspartate oxidase: nadB.
Oxaloacetate <=> Pyruvate. Oxaloacetate + 2 Sodium cation <=> Pyruvate + CO2 + 2 Sodium cation (R12212, EC 7.2.4.2). Catalysed by oxaloacetate decarboxylase (Na+ extruding) subunit alpha: OAG1_13000; oxaloacetate decarboxylase (Na+ extruding) subunit gamma: oadG (OAG1_12990); carboxybiotin decarboxylase: OAG1_13010.
Glyoxylate <=> Glycolate. Glycolate + NAD+ <=> Glyoxylate + NADH + H+ (R00717, EC 1.1.1.29). Catalysed by glycerate dehydrogenase: OAG1_05460.
2-Oxoglutarate <=> Succinyl-CoA. 2-Oxoglutarate + CoA + NAD+ <=> Succinyl-CoA + CO2 + NADH + H+ (R08549, EC 1.2.1.105). Catalysed by 2-oxoglutarate dehydrogenase E1 component: sucA; dihydrolipoyl dehydrogenase: lpdA, OAG1_40520; 2-oxoglutarate dehydrogenase E2 component (dihydrolipoamide succinyltransferase): OAG1_18180.
L-Glutamine <=> D-Glutamine (R00579, EC 5.1.1.10). Catalysed by amino-acid racemase: OAG1_01320.
Long-chain acyl-[acyl-carrier protein] <=> 5'-Methylthioadenosine. Acyl-[acyl-carrier protein] + S-Adenosyl-L-methionine <=> Acyl-carrier protein + 5'-Methylthioadenosine + N-Acyl-L-homoserine lactone (R08940, EC 2.3.1.184). Catalysed by acyl homoserine lactone synthase: solI (OAG1_11160).
2-Methylprop-2-enoyl-CoA <=> (S)-3-Hydroxyisobutyryl-CoA. 2-Methylprop-2-enoyl-CoA + H2O <=> (S)-3-Hydroxyisobutyryl-CoA (R04224, EC 4.2.1.17). Catalysed by 3-hydroxyacyl-CoA dehydrogenase / enoyl-CoA hydratase / 3-hydroxybutyryl-CoA epimerase: fadJ; 3-hydroxyacyl-CoA dehydrogenase / enoyl-CoA hydratase / 3-hydroxybutyryl-CoA epimerase / enoyl-CoA isomerase: fadB.
(S)-Methylmalonate semialdehyde <=> Propanoyl-CoA. (S)-Methylmalonate semialdehyde + CoA + NAD+ <=> Propanoyl-CoA + CO2 + NADH + H+ (R00935, EC 1.2.1.27). Catalysed by malonate-semialdehyde dehydrogenase (acetylating) / methylmalonate-semialdehyde dehydrogenase: mmsA1.
(S)-Methylmalonate semialdehyde <=> L-3-Aminoisobutanoate. L-Alanine + (S)-Methylmalonate semialdehyde <=> Pyruvate + L-3-Aminoisobutanoate (R04187, EC 2.6.1.18). Catalysed by beta-alanine--pyruvate transaminase: OAG1_00260.
(S)-Methylmalonate semialdehyde <=> L-3-Aminoisobutanoate. L-3-Aminoisobutanoate + 2-Oxoglutarate <=> (S)-Methylmalonate semialdehyde + L-Glutamate (R04188, EC 2.6.1.22). Catalysed by 4-aminobutyrate aminotransferase / (S)-3-amino-2-methylpropionate transaminase / 5-aminovalerate transaminase: OAG1_19870.
(9Z,12Z,15Z)-Octadecatrienoic acid <=> Phosphatidylcholine. Phosphatidylcholine + H2O <=> 1-Acyl-sn-glycero-3-phosphocholine + (9Z,12Z,15Z)-Octadecatrienoic acid (R07859, EC 3.1.1.4). Catalysed by phospholipase A1/A2: OAG1_24550.
(9Z,12Z,15Z)-Octadecatrienoic acid <=> Phosphatidylcholine. Phosphatidylcholine + H2O <=> 2-Acyl-sn-glycero-3-phosphocholine + (9Z,12Z,15Z)-Octadecatrienoic acid (R07860, EC 3.1.1.32). Catalysed by phospholipase A1/A2: OAG1_24550.
L-Phenylalanine <=> 2-Phenylacetamide. L-Phenylalanine + Oxygen <=> 2-Phenylacetamide + CO2 (R00698, EC 1.11.1.21). Catalysed by catalase-peroxidase: katG (OAG1_14290).
Mandelonitrile <=> Prunasin. Prunasin + H2O <=> Mandelonitrile + D-Glucose (R02558, EC 3.2.1.21). Catalysed by beta-glucosidase: bglX (OAG1_37800); beta-glucosidase: OAG1_02050.
Prunasin <=> Amygdalin. Prunasin + D-Glucose <=> Amygdalin + H2O (R02985, EC 3.2.1.21). Catalysed by beta-glucosidase: bglX; beta-glucosidase: OAG1_02050.
Quercetin <=> Isoquercitrin. Isoquercitrin + H2O <=> Quercetin + beta-D-Glucose (R13065, EC 3.2.1.21). Catalysed by beta-glucosidase: bglX; beta-glucosidase: OAG1_02050.
4-Coumaryl alcohol <=> p-Hydroxyphenyl lignin (R04007, EC 1.11.1.21). Catalysed by catalase-peroxidase: katG.
Coniferyl alcohol <=> Guaiacyl lignin (R02596, EC 1.11.1.21). Catalysed by catalase-peroxidase: katG.
Sinapyl alcohol <=> Syringyl lignin (R03919, EC 1.11.1.21). Catalysed by catalase-peroxidase: katG.
Itaconate <=> Itaconyl-CoA. ATP + Itaconate + CoA <=> ADP + Orthophosphate + Itaconyl-CoA (R02404, EC 6.2.1.5). Catalysed by succinyl-CoA synthetase alpha subunit: OAG1_18200; succinyl-CoA synthetase beta subunit: sucC.
Glycerone phosphate <=> Methylglyoxal. Glycerone phosphate <=> Methylglyoxal + Orthophosphate (R01016, EC 4.2.3.3). Catalysed by methylglyoxal synthase: mgsA (OAG1_34680).
GTP <=> GMP. GTP + H2O <=> GMP + Diphosphate (R00426, EC 3.6.1.9). Catalysed by nucleoside triphosphate diphosphatase: mazG.
GTP <=> Guanosine 3'-diphosphate 5'-triphosphate. ATP + GTP <=> AMP + Guanosine 3'-diphosphate 5'-triphosphate (R00429, EC 2.7.6.5). Catalysed by GTP pyrophosphokinase: OAG1_12800; GTP diphosphokinase / guanosine-3',5'-bis(diphosphate) 3'-diphosphatase: OAG1_41450.
Guanosine 3'-diphosphate 5'-triphosphate <=> Guanosine 3',5'-bis(diphosphate). Guanosine 3'-diphosphate 5'-triphosphate + H2O <=> Guanosine 3',5'-bis(diphosphate) + Orthophosphate (R03409, EC 3.6.1.11, 3.6.1.40). Catalysed by exopolyphosphatase / guanosine-5'-triphosphate,3'-diphosphate pyrophosphatase: ppx (OAG1_37360), gppA (OAG1_40230).
Guanosine 3',5'-bis(diphosphate) <=> GDP. Guanosine 3',5'-bis(diphosphate) + H2O <=> GDP + Diphosphate (R00336, EC 3.1.7.2). Catalysed by GTP diphosphokinase / guanosine-3',5'-bis(diphosphate) 3'-diphosphatase: OAG1_41450.
GDP <=> GTP. GTP + Pyruvate <=> GDP + Phosphoenolpyruvate (R00430, EC 2.7.1.40). Catalysed by pyruvate kinase: pyk-3, OAG1_41720.
GTP <=> 3',5'-Cyclic GMP. GTP <=> 3',5'-Cyclic GMP + Diphosphate (R00434, EC 4.6.1.1). Catalysed by adenylate cyclase, class 1: cyaA (OAG1_40110).
GMP <=> Guanosine. ATP + Guanosine <=> ADP + GMP (R01228, EC 2.7.1.73). Catalysed by inosine kinase: gsk (OAG1_24830).
Guanine <=> GMP. GMP + Diphosphate <=> Guanine + 5-Phospho-alpha-D-ribose 1-diphosphate (R01229, EC 2.4.2.8). Catalysed by hypoxanthine phosphoribosyltransferase: hpt (OAG1_06020), OAG1_25890.
Xanthine <=> Xanthosine 5'-phosphate. Xanthosine 5'-phosphate + Diphosphate <=> Xanthine + 5-Phospho-alpha-D-ribose 1-diphosphate (R02142, EC 2.4.2.8). Catalysed by hypoxanthine phosphoribosyltransferase: hpt, OAG1_25890.
Xanthosine 5'-phosphate <=> Xanthosine. Xanthosine 5'-phosphate + H2O <=> Xanthosine + Orthophosphate (R02719, EC 3.1.3.5). Catalysed by 5'-nucleotidase: OAG1_25590; 5'-nucleotidase: OAG1_24080; 5'/3'-nucleotidase: surE; 5'-nucleotidase / UDP-sugar diphosphatase: ushA, OAG1_33440.
Xanthosine <=> Xanthine. Xanthosine + Orthophosphate <=> Xanthine + alpha-D-Ribose 1-phosphate (R02297, EC 2.4.2.1). Catalysed by purine-nucleoside phosphorylase: deoD2; purine/pyrimidine-nucleoside phosphorylase: OAG1_32390.
dGTP <=> dGMP. dGTP + H2O <=> dGMP + Diphosphate (R01855, EC 3.6.1.-). Catalysed by XTP/dITP diphosphohydrolase: OAG1_08690.
dGTP <=> Deoxyguanosine. dGTP + H2O <=> Deoxyguanosine + Triphosphate (R01856, EC 3.1.5.1). Catalysed by dGTPase: OAG1_14800, dgt (OAG1_33650).
Deoxyguanosine <=> dGMP. dGMP + H2O <=> Deoxyguanosine + Orthophosphate (R01968, EC 3.1.3.5). Catalysed by 5'-nucleotidase: OAG1_25590; 5'-nucleotidase: OAG1_24080; 5'/3'-nucleotidase: surE; 5'-nucleotidase / UDP-sugar diphosphatase: ushA, OAG1_33440.
Deoxyguanosine <=> Guanine. Deoxyguanosine + Orthophosphate <=> Guanine + 2-Deoxy-D-ribose 1-phosphate (R01969, EC 2.4.2.1). Catalysed by purine-nucleoside phosphorylase: deoD2.
GTP <=> dGTP. GTP + Formate <=> dGTP + CO2 + H2O (R11633, EC 1.1.98.6). Catalysed by ribonucleoside-triphosphate reductase (formate): nrdD (OAG1_21320).
Dihydrofolate <=> Folate. Dihydrofolate + NAD+ <=> Folate + NADH + H+ (R02235, EC 1.5.1.3). Catalysed by dihydrofolate reductase: folA.
Folate <=> Tetrahydrofolate. Tetrahydrofolate + 2 NAD+ <=> Folate + 2 NADH + 2 H+ (R00937, EC 1.5.1.3). Catalysed by dihydrofolate reductase: folA.
Tetrahydrofolate <=> 10-Formyltetrahydrofolate. 10-Formyltetrahydrofolate + H2O <=> Formate + Tetrahydrofolate (R00944, EC 3.5.1.10). Catalysed by formyltetrahydrofolate deformylase: purU (OAG1_28900).
Folinic acid <=> 5,10-Methenyltetrahydrofolate. ATP + Folinic acid + H+ <=> ADP + Orthophosphate + 5,10-Methenyltetrahydrofolate (R02301, EC 6.3.3.2). Catalysed by 5-formyltetrahydrofolate cyclo-ligase: OAG1_33960.
Tetrahydrofolate <=> 10-Formyltetrahydrofolate. L-Methionyl-tRNA + 10-Formyltetrahydrofolate <=> Tetrahydrofolate + N-Formylmethionyl-tRNA (R03940, EC 2.1.2.9). Catalysed by methionyl-tRNA formyltransferase: fmt (OAG1_01880).
Tetrahydrofolate <=> 5,10-Methenyltetrahydrofolate. 5'-Phosphoribosylglycinamide + 5,10-Methenyltetrahydrofolate + H2O <=> 5'-Phosphoribosyl-N-formylglycinamide + Tetrahydrofolate (R04326, EC 2.1.2.2). Catalysed by phosphoribosylglycinamide formyltransferase 1: purN.
Folate <=> Tetrahydrofolate. Tetrahydrofolate + 2 NADP+ <=> Folate + 2 NADPH + 2 H+ (R00940, EC 1.5.1.3). Catalysed by dihydrofolate reductase: folA.
Dihydrofolate <=> Folate. Dihydrofolate + NADP+ <=> Folate + NADPH + H+ (R02236, EC 1.5.1.3). Catalysed by dihydrofolate reductase: folA.
L-Methionine <=> Methanethiol. O-Acetyl-L-homoserine + Methanethiol <=> L-Methionine + Acetate (R00651, EC 2.5.1.49). Catalysed by O-acetylhomoserine (thiol)-lyase: metY (OAG1_00880), OAG1_28950.
Thiosulfate <=> Sulfite. Thiosulfate + Cyanide ion <=> Sulfite + Thiocyanate (R01931, EC 2.8.1.1). Catalysed by thiosulfate sulfurtransferase: glpE (OAG1_03300); thiosulfate sulfurtransferase: OAG1_04760.
P1,P4-Bis(5'-adenosyl)tetraphosphate <=> ADP. P1,P4-Bis(5'-adenosyl)tetraphosphate + H2O <=> 2 ADP (R00125, EC 3.6.1.41). Catalysed by bis(5'-nucleosyl)-tetraphosphatase (symmetrical): apaH (OAG1_05370).
AMP <=> Adenine. AMP + H2O <=> Adenine + D-Ribose 5-phosphate (R00182, EC 3.2.2.4). Catalysed by pyrimidine/purine-5'-nucleotide nucleosidase: OAG1_26870.
Adenosine <=> Adenine. Adenosine + Orthophosphate <=> Adenine + alpha-D-Ribose 1-phosphate (R01561, EC 2.4.2.1). Catalysed by purine-nucleoside phosphorylase: deoD2; purine-nucleoside/S-methyl-5'-thioadenosine phosphorylase / adenosine deaminase: OAG1_09500; purine/pyrimidine-nucleoside phosphorylase: OAG1_32390.
AMP <=> Adenine. AMP + Diphosphate <=> Adenine + 5-Phospho-alpha-D-ribose 1-diphosphate (R00190, EC 2.4.2.7). Catalysed by adenine phosphoribosyltransferase: apt (OAG1_24140).
ATP <=> AMP. ATP + H2O <=> AMP + Diphosphate (R00087, EC 3.6.1.9). Catalysed by nucleoside triphosphate diphosphatase: mazG.
ATP <=> 3',5'-Cyclic AMP. ATP <=> 3',5'-Cyclic AMP + Diphosphate (R00089, EC 4.6.1.1). Catalysed by adenylate cyclase, class 1: cyaA.
3',5'-Cyclic AMP <=> AMP. 3',5'-Cyclic AMP + H2O <=> AMP (R00191, EC 3.1.4.53). Catalysed by 3',5'-cyclic-AMP phosphodiesterase: cpdA (OAG1_07360).
dATP <=> dADP. dATP + Pyruvate <=> dADP + Phosphoenolpyruvate (R01138, EC 2.7.1.40). Catalysed by pyruvate kinase: pyk-3, OAG1_41720.
dADP <=> dAMP. ATP + dAMP <=> ADP + dADP (R01547, EC 2.7.4.3). Catalysed by adenylate kinase: adk.
dAMP <=> Deoxyadenosine. dAMP + H2O <=> Deoxyadenosine + Orthophosphate (R02088, EC 3.1.3.5). Catalysed by 5'-nucleotidase: OAG1_25590; 5'-nucleotidase: OAG1_24080; 5'/3'-nucleotidase: surE; 5'-nucleotidase / UDP-sugar diphosphatase: ushA, OAG1_33440.
Deoxyadenosine <=> Deoxyinosine. Deoxyadenosine + H2O <=> Deoxyinosine + Ammonia (R02556, EC 3.5.4.4). Catalysed by adenosine deaminase: add.
Deoxyadenosine <=> Adenine. Deoxyadenosine + Orthophosphate <=> Adenine + 2-Deoxy-D-ribose 1-phosphate (R02557, EC 2.4.2.1). Catalysed by purine-nucleoside phosphorylase: deoD2.
ATP <=> dATP. ATP + Formate <=> dATP + CO2 + H2O (R11634, EC 1.1.98.6). Catalysed by ribonucleoside-triphosphate reductase (formate): nrdD.
L-Methionine <=> L-Methionine S-oxide. L-Methionine + Thioredoxin disulfide + H2O <=> L-Methionine S-oxide + Thioredoxin (R02025, EC 1.8.4.14). Catalysed by L-methionine (R)-S-oxide reductase: yebR (OAG1_19790).
Cob(I)yrinate a,c diamide <=> Adenosyl cobyrinate a,c diamide. Cob(I)yrinate a,c diamide + ATP <=> Adenosyl cobyrinate a,c diamide + Triphosphate (R05220, EC 2.5.1.17). Catalysed by cob(I)alamin adenosyltransferase: OAG1_19830.
1-(5'-Phosphoribosyl)-5-amino-4-imidazolecarboxamide <=> 5-Amino-4-imidazolecarboxyamide. 1-(5'-Phosphoribosyl)-5-amino-4-imidazolecarboxamide + Diphosphate <=> 5-Amino-4-imidazolecarboxyamide + 5-Phospho-alpha-D-ribose 1-diphosphate (R04378, EC 2.4.2.7). Catalysed by adenine phosphoribosyltransferase: apt.
IMP <=> Inosine. ATP + Inosine <=> ADP + IMP (R01131, EC 2.7.1.73). Catalysed by inosine kinase: gsk.
Hypoxanthine <=> Adenine. Adenine + H2O <=> Hypoxanthine + Ammonia (R01244, EC 3.5.4.2). Catalysed by adenine deaminase: OAG1_24070.
Hypoxanthine <=> Deoxyinosine. Deoxyinosine + Orthophosphate <=> Hypoxanthine + 2-Deoxy-D-ribose 1-phosphate (R02748, EC 2.4.2.1). Catalysed by purine-nucleoside phosphorylase: deoD2.
IMP <=> Hypoxanthine. IMP + Diphosphate <=> Hypoxanthine + 5-Phospho-alpha-D-ribose 1-diphosphate (R01132, EC 2.4.2.8). Catalysed by hypoxanthine phosphoribosyltransferase: hpt, OAG1_25890.
IMP <=> GMP. IMP + Ammonia + NADP+ <=> GMP + NADPH + H+ (R01134, EC 1.7.1.7). Catalysed by GMP reductase: guaC (OAG1_22130).
Dimethylallyl diphosphate <=> tRNA containing 6-isopentenyladenosine. Dimethylallyl diphosphate + tRNA adenine <=> Diphosphate + tRNA containing 6-isopentenyladenosine (R01122, EC 2.5.1.75). Catalysed by tRNA dimethylallyltransferase: miaA (OAG1_05230), miaA2 (OAG1_36110).
3-Methyl-2-oxobutanoic acid <=> L-Valine. L-Valine + Pyruvate <=> 3-Methyl-2-oxobutanoic acid + L-Alanine (R01215, EC 2.6.1.66). Catalysed by valine--pyruvate aminotransferase: OAG1_00060; alanine-synthesizing transaminase: OAG1_14810.
2-Oxobutanoate <=> Propanoyl-CoA. 2-Oxobutanoate + CoA <=> Propanoyl-CoA + Formate (R06987, EC 2.3.1.54). Catalysed by formate C-acetyltransferase: OAG1_29020.
alpha-D-Glucose <=> D-Fructose (R00878, EC 5.3.1.5). Catalysed by xylose isomerase: xylA (OAG1_38910).
D-Fructose <=> D-Fructose 6-phosphate. ATP + D-Fructose <=> ADP + D-Fructose 6-phosphate (R00760, EC 2.7.1.4). Catalysed by fructokinase: scrK (OAG1_06830).
D-Fructose 1-phosphate <=> Glycerone phosphate. D-Fructose 1-phosphate <=> Glycerone phosphate + D-Glyceraldehyde (R02568, EC 4.1.2.13). Catalysed by fructose-bisphosphate aldolase, class II: fbaA.
D-Fructose 1-phosphate <=> D-Fructose 1,6-bisphosphate. ATP + D-Fructose 1-phosphate <=> ADP + D-Fructose 1,6-bisphosphate (R13203, EC 2.7.1.56). Catalysed by 1-phosphofructokinase: fruB (OAG1_19990).
D-Fructose <=> D-Fructose 1-phosphate. Protein N(pi)-phospho-L-histidine + D-Fructose <=> Protein histidine + D-Fructose 1-phosphate (R03232, EC 2.7.1.202). Catalysed by fructose PTS system EIIA component: OAG1_19950.
alpha-D-Glucose <=> beta-D-Glucose (R01602, EC 5.1.3.3). Catalysed by aldose 1-epimerase: galM.
beta-D-Glucose <=> beta-D-Glucose 6-phosphate. ATP + beta-D-Glucose <=> ADP + beta-D-Glucose 6-phosphate (R01600, EC 2.7.1.2). Catalysed by glucokinase: glk.
beta-D-Glucose <=> beta-D-Glucose 6-phosphate. Polyphosphate + beta-D-Glucose <=> Polyphosphate + beta-D-Glucose 6-phosphate (R02187, EC 2.7.1.63). Catalysed by polyphosphate glucokinase: OAG1_05170.
alpha-D-Glucose <=> Dextrin. Dextrin + H2O <=> D-Glucose + Dextrin (R01791, EC 3.2.1.10). Catalysed by oligo-1,6-glucosidase: treC (OAG1_38580).
alpha-D-Glucose 6-phosphate <=> alpha-D-Glucose. Protein N(pi)-phospho-L-histidine + D-Glucose <=> Protein histidine + alpha-D-Glucose 6-phosphate (R02738, EC 2.7.1.199). Catalysed by sugar PTS system EIIA component: crr (OAG1_29590); glucose PTS system EIICB or EIICBA component: OAG1_26740.
CTP <=> CMP. CTP + H2O <=> CMP + Diphosphate (R00515, EC 3.6.1.9, 3.6.1.-). Catalysed by nucleoside triphosphate diphosphatase: mazG; nucleoside triphosphate pyrophosphatase: OAG1_35750.
CMP <=> Cytosine. CMP + H2O <=> Cytosine + D-Ribose 5-phosphate (R00510, EC 3.2.2.10). Catalysed by pyrimidine/purine-5'-nucleotide nucleosidase: OAG1_26870.
